One subsystem of 1408268.58 (emmamglass/PATHGENN), a genome-scale metabolic model of Corynebacterium ulcerans FRC58: 4 reactions and 6 genes.
The model file names no subsystems; reactions are grouped by the subsystem or pathway that their identifiers have in BiGG, VMH, KEGG or MetaCyc, so a group may be only a fragment of its pathway.
The model names genes by KEGG entries, such as cul:CULC22_00223. These are probably homologs, not this organism's own genes.

- 2 3-Hydroxyanthranilate + 4 O2 → 2 O2- + Cinnavalininate + 2 H2O2 + 2 H+ in the cytosol. Hydorogen-peroxide:hydrogen-peroxide oxidoreductase (EC 1.11.1.21, 1.11.1.6), encoded by cul:CULC22_00223.
- Indole-3-acetamide + H2O → Indoleacetate + NH3 in the cytosol. Indole Acetamide Hydrolase (EC 3.5.1.4), encoded by cmd:B841_12100 or lagg:B0E33_10030 or vei:Veis_0353.
- NAD + CoA + 2-Oxoadipate ⇌ Glutaryl-CoA + NADH + CO2 in the cytosol. 2-Oxoadipate Dehydrogenase Complex (EC 1.2.4.2, 1.8.1.4, 2.3.1.61), encoded by cdi:DIP1002.
- o-Aminomuconate + H2O → 4-Oxalocrotonate + NH3 in the cytosol. 2-Aminomuconate Aminohydrolase (EC 3.5.99.5), encoded by sufl:FIL70_14010.

Subsystem: Tryptophan metabolism